Bacillus_sp._bc15_proteins_newids (pranjan77/syncom_tests): Fatty Acid Degradation
Organism: Bacillus sp. bc15
6 reactions and 2 genes.
The model file names no subsystems; reactions are grouped by the subsystem or pathway that their identifiers have in BiGG, VMH, KEGG or MetaCyc, so a group may be only a fragment of its pathway.

1. Acyl-CoA dehydrogenase (hexanoyl-CoA) (ACOAD2), EC 1.3.1.44
   H+ + Trans-Hex-2-enoyl-CoA + Nicotinamide adenine dinucleotide - reduced ⇌ Hexanoyl-CoA (n-C6:0CoA) + Nicotinamide adenine dinucleotide  (cytosol)
   Genes: Bacillus_sp__bc15_BUA87_RS14745 or Bacillus_sp__bc15_BUA87_RS14750

2. Acyl-CoA dehydrogenase (octanoyl-CoA) (ACOAD3), EC 1.3.99.3
   Nicotinamide adenine dinucleotide + Octanoyl-CoA (n-C8:0CoA) ⇌ H+ + Nicotinamide adenine dinucleotide - reduced + Trans-Oct-2-enoyl-CoA  (cytosol)
   Genes: Bacillus_sp__bc15_BUA87_RS14745 or Bacillus_sp__bc15_BUA87_RS14750

3. Acyl-CoA dehydrogenase (tetradecanoyl-CoA) (ACOAD6), EC 1.3.99.3
   Nicotinamide adenine dinucleotide + Tetradecanoyl-CoA (n-C14:0CoA) ⇌ H+ + Nicotinamide adenine dinucleotide - reduced + Trans-Tetradec-2-enoyl-CoA  (cytosol)
   Genes: Bacillus_sp__bc15_BUA87_RS14745 or Bacillus_sp__bc15_BUA87_RS14750

4. BTCR
   Butanoyl-CoA + Nicotinamide adenine dinucleotide → But-2-enoyl-coa + H+ + Nicotinamide adenine dinucleotide - reduced  (cytosol)

5. BUTH
   But-2-enoyl-coa + H2O ⇌ (S)-3-Hydroxybutanoyl-CoA  (cytosol)

6. HBCH
   (S)-3-Hydroxybutanoyl-CoA + 4 H+ → Crotonyl-CoA + H2O  (cytosol)

Genes: Bacillus_sp__bc15_BUA87_RS14745, Bacillus_sp__bc15_BUA87_RS14750